# Homologous recombination - Cutibacterium acnes KCOM 1861 (= ChDC B594)
KEGG pathway cacn03440
Organism: Cutibacterium acnes KCOM 1861 (= ChDC B594) (Prokaryotes > Bacteria > Actinomycetota > Cutibacterium)
Derived from the reference map by orthology, which does not show that the pathway is active here.
Class: Genetic Information Processing > Replication and repair

[Genes]
RN83_08470: single-stranded DNA-binding protein [K03111]
RN83_11450: single-stranded DNA-binding protein [K03111]
RN83_00435: recombinase RecF [K03629]
RN83_05075: DNA repair protein RecO [K03584]
RN83_01505: recombination protein RecR [K06187]
RN83_05420: recombinase RecA [K03553]
RN83_04445: DNA polymerase I [K02335; EC 2.7.7.7]
RN83_06165: ATP-dependent DNA helicase RuvA [K03550]
RN83_06170: ATP-dependent DNA helicase RuvB [K03551; EC 5.6.2.4]
RN83_06160: crossover junction endodeoxyribonuclease RuvC [K01159; EC 3.1.21.10]
RN83_07800: ATP-dependent DNA helicase RecG [K03655; EC 5.6.2.4]
RN83_06955: exodeoxyribonuclease V subunit beta [K03582; EC 3.1.11.5]
RN83_06950: exodeoxyribonuclease V subunit gamma [K03583; EC 3.1.11.5]
RN83_06960: exodeoxyribonuclease V subunit alpha [K03581; EC 3.1.11.5]
RN83_06120: DNA polymerase III subunit alpha [K02337; EC 2.7.7.7]
RN83_00425: DNA polymerase III subunit beta [K02338; EC 2.7.7.7]
RN83_01495: DNA polymerase III subunit gamma/tau [K02343; EC 2.7.7.7]
RN83_04855: DNA polymerase III subunit delta [K02340; EC 2.7.7.7]
RN83_01700: DNA polymerase III subunit delta' [K02341; EC 2.7.7.7]
RN83_04160: endonuclease [K02342; EC 2.7.7.7]
RN83_08960: DNA polymerase III subunit epsilon [K02342; EC 2.7.7.7]
RN83_06345: primosome assembly protein PriA [K04066; EC 5.6.2.4]
